Organism: Homo sapiens
Category: Metabolic

## Reactions and transport
1. NADH + Dihydroxyacetone phosphate + Hydrogen Ion => NAD + Glycerol 3-phosphate; catalysed by Glycerol-3-phosphate dehydrogenase [NAD(+)], cytoplasmic (GPD1)
2. Linoleoyl-CoA + Glycerol 3-phosphate => Coenzyme A + LPA(18:2(9Z,12Z)/0:0); catalysed by Glycerol-3-phosphate acyltransferase 1, mitochondrial (GPAM)
3. LPA(18:2(9Z,12Z)/0:0) + Eicosadienoyl-CoA => Coenzyme A + PA(18:2(9Z,12Z)/20:2(11Z,14Z)); catalysed by 1-acyl-sn-glycerol-3-phosphate acyltransferase alpha (AGPAT1)
4. Water + PA(18:2(9Z,12Z)/20:2(11Z,14Z)) => Phosphate + DG(18:2(9Z,12Z)/20:2(11Z,14Z)/0:0); catalysed by Phosphatidate phosphatase LPIN1 (LPIN1)
5. Clupanodonoyl-CoA + DG(18:2(9Z,12Z)/20:2(11Z,14Z)/0:0) => Coenzyme A + TG(18:2(9Z,12Z)/20:2(11Z,14Z)/22:5(7Z,10Z,13Z,16Z,19Z)); catalysed by Diacylglycerol O-acyltransferase 1 (DGAT1)

## Linked pathways
Glycolysis via Dihydroxyacetone phosphate

## Proteins
Glycerol-3-phosphate acyltransferase 1, mitochondrial (GPAM, Q9HCL2); Glycerol-3-phosphate dehydrogenase [NAD(+)], cytoplasmic (GPD1, P21695); 1-acyl-sn-glycerol-3-phosphate acyltransferase alpha (AGPAT1, Q99943); Diacylglycerol O-acyltransferase 1 (DGAT1, O75907); Phosphatidate phosphatase LPIN1 (LPIN1, Q14693)

## Metabolites
Clupanodonoyl-CoA; Coenzyme A; DG(18:2(9Z,12Z)/20:2(11Z,14Z)/0:0); Dihydroxyacetone phosphate; Eicosadienoyl-CoA; Glycerol 3-phosphate; Hydrogen Ion; LPA(18:2(9Z,12Z)/0:0); Linoleoyl-CoA; NAD; NADH; PA(18:2(9Z,12Z)/20:2(11Z,14Z)); Phosphate; TG(18:2(9Z,12Z)/20:2(11Z,14Z)/22:5(7Z,10Z,13Z,16Z,19Z)); Water

## Summary
A triglyceride (TG, triacylglycerol, TAG, or triacylglyceride) is an ester derived from glycerol and three fatty acids. Triglycerides are the main constituents of body fat in humans and other animals, as well as vegetable fat. They are also present in the blood to enable the bidirectional transference of adipose fat and blood glucose from the liver, and are a major component of human skin oils. (Wikipedia) De novo biosynthesis of triglycerides is also known as the phosphatidic acid pathway, and it is mainly associated with the liver and adipose tissue. All membrane-localized enzymes are coloured dark green in the image. First, dihydroxyacetone phosphate (or glycerone phosphate) from glycolysis is used by the cytosolic enzyme glycerol-3-phosphate dehydrogenase [NAD(+)] to synthesize sn-glycerol 3-phosphate. Second, the mitochondrial outer membrane enzyme glycerol-3-phosphate acyltransferase esterifies an acyl-group to the sn-1 position of sn-glycerol 3-phosphate to form 1-acyl-sn-glycerol 3-phosphate (lysophosphatidic acid or LPA). The next three steps are localized to the endoplasmic reticulum membrane. The enzyme 1-acyl-sn-glycerol-3-phosphate acyltransferase converts LPA into phosphatidic acid (1,2-diacyl-sn-glycerol 3-phosphate) by esterifying an acyl-group to the sn-2 position of the glycerol backbone. Next, magnesium-dependent phosphatidate phosphatase catalyzes the conversion of phosphatidic acid into diacylglycerol. Last, the enzyme diacylglycerol O-acyltransferase synthesizes triacylglycerol from diacylglycerol and a fatty acyl-CoA.

## References
PMID 18238778, PMID 21873652, PMID 16214399, PMID 8944226, PMID 24549054, PMID 7772607, PMID 14702039, PMID 17974005

Pathway: De Novo Triacylglycerol Biosynthesis TG(18:2(9Z,12Z)/20:2(11Z,14Z)/22:5(7Z,10Z,13Z,16Z,19Z)) (SMP0033257, PW034159)